Reactions with no subsystem in Acaryochloris marina (strain MBIC 11017) (part 5 of 6)
Subsystem of Path2Models BMID000000140669, a genome-scale metabolic model of Acaryochloris marina (strain MBIC 11017). It holds 832 reactions and 810 genes.

- thioredoxin + L-methionine (R)-S-oxide zwitterion <-> thioredoxin disulfide + H2O + L-methionine zwitterion in the intracellular. L-methionine:thioredoxin-disulfide S-oxidoreductase [L-methionine (R)-S-oxide-forming] (EC 1.8.4.14), encoded by MetaCyc_GCZJ_2105_MONOMER or MetaCyc_GCZJ_4432_MONOMER.
- S-adenosyl-L-methionine + an inactive ribonucleoside triphosphate reductase <-> an active ribonucleoside triphosphate reductase + 5'-deoxyadenosine + L-methionine zwitterion in the intracellular. MNXR20781_i (EC 1.97.1.-), encoded by MetaCyc_GCZJ_452_MONOMER or MetaCyc_GCZJ_1540_MONOMER.
- 5-L-glutamyl amino acid + a peptide <-> a (5-L-glutamyl)-L-peptide + an L-amino acid in the intracellular. MNXR61958_i (EC 2.3.2.2), encoded by MetaCyc_GCZJ_6041_MONOMER.
- H2O + a peptide <-> an L-amino acid + a peptide in the intracellular. MNXR61739_i (EC 3.4.11.1, 3.4.11.14, 3.4.11.16, 3.4.11.9, 3.4.16.5, 3.4.17.1, 3.4.17.18, 3.4.17.19), encoded by MetaCyc_GCZJ_3779_MONOMER or MetaCyc_GCZJ_2978_MONOMER.
- L-proline + an L-amino acid <-> a dipeptide with proline at carboxy terminal + H2O in the intracellular. MNXR36926_i (EC 3.4.13.9), encoded by MetaCyc_GCZJ_4122_MONOMER.
- an L-amino acid + L-aspartate(1-) <-> a dipetide with aspartate at N-terminal + H2O in the intracellular. MNXR36924_i (EC 3.4.13.21), encoded by MetaCyc_GCZJ_780_MONOMER.
- a peptide <-> a cleaved lipoprotein signal peptide + H2O in the intracellular. MNXR63863_i (EC 3.4.21.-), encoded by MetaCyc_GCZJ_10_MONOMER or MetaCyc_GCZJ_2060_MONOMER.
- dipeptide <-> a peptide in the intracellular. MNXR61752_i (EC 3.4.14.1), encoded by MetaCyc_GCZJ_4292_MONOMER.
- oligopeptide <-> a peptide in the intracellular. MNXR61783_i (EC 3.4.21.83, 3.4.24.16, 3.4.24.70), encoded by MetaCyc_GCZJ_1364_MONOMER or MetaCyc_GCZJ_8325_MONOMER or MetaCyc_GCZJ_1764_MONOMER or MetaCyc_GCZJ_2981_MONOMER or MetaCyc_GCZJ_5236_MONOMER.
- H2O + peptidoglycan <-> N-acetylmuramate + a peptide in the intracellular. MNXR61806_i (EC 3.4.24.32, 3.5.1.28), encoded by MetaCyc_GCZJ_2125_MONOMER or MetaCyc_GCZJ_2507_MONOMER or MetaCyc_GCZJ_2994_MONOMER or MetaCyc_GCZJ_5300_MONOMER.
- H2O + protein polypeptide chain <-> a peptide in the intracellular. MNXR61807_i (EC 3.4.24.-, 3.4.24.55, 3.4.24.76, 3.4.24.77), encoded by MetaCyc_GCZJ_8325_MONOMER or MetaCyc_GCZJ_1764_MONOMER or MetaCyc_GCZJ_2981_MONOMER or MetaCyc_GCZJ_5236_MONOMER.
- protein polypeptide chain <-> a peptide in the intracellular. MNXR61742_i (EC 3.4.11.15, 3.4.11.20, 3.4.11.21, 3.4.11.3, 3.4.11.6, 3.4.18.1, 3.4.21.-, 3.4.21.1, 3.4.21.10, 3.4.21.100, 3.4.21.102, 3.4.21.103, 3.4.21.106, 3.4.21.107, 3.4.21.108, 3.4.21.109, 3.4.21.112, 3.4.21.117, 3.4.21.118, 3.4.21.12, 3.4.21.19, 3.4.21.2, 3.4.21.20, 3.4.21.25, 3.4.21.26, 3.4.21.3, 3.4.21.34, 3.4.21.35, 3.4.21.36, 3.4.21.37, 3.4.21.39, 3.4.21.4, 3.4.21.48, 3.4.21.49, 3.4.21.50, 3.4.21.53, 3.4.21.57, 3.4.21.59, 3.4.21.61, 3.4.21.62, 3.4.21.63, 3.4.21.64, 3.4.21.65, 3.4.21.66, 3.4.21.67, 3.4.21.70, 3.4.21.71, 3.4.21.76, 3.4.21.78, 3.4.21.79, 3.4.21.80, 3.4.21.81, 3.4.21.82, 3.4.21.90, 3.4.21.91, 3.4.21.92, 3.4.21.93, 3.4.21.94, 3.4.21.96, 3.4.21.97, 3.4.21.99, 3.4.22.1, 3.4.22.10, 3.4.22.15, 3.4.22.16, 3.4.22.2, 3.4.22.25, 3.4.22.27, 3.4.22.3, 3.4.22.30, 3.4.22.31, 3.4.22.32, 3.4.22.33, 3.4.22.34, 3.4.22.35, 3.4.22.37, 3.4.22.38, 3.4.22.39, 3.4.22.41, 3.4.22.42, 3.4.22.43, 3.4.22.44, 3.4.22.46, 3.4.22.47, 3.4.22.48, 3.4.22.50, 3.4.22.51, 3.4.22.52, 3.4.22.6, 3.4.22.67, 3.4.22.7, 3.4.22.8, 3.4.23.1, 3.4.23.12, 3.4.23.16, 3.4.23.18, 3.4.23.19, 3.4.23.2, 3.4.23.20, 3.4.23.21, 3.4.23.22, 3.4.23.23, 3.4.23.24, 3.4.23.25, 3.4.23.26, 3.4.23.28, 3.4.23.29, 3.4.23.3, 3.4.23.30, 3.4.23.31, 3.4.23.32, 3.4.23.34, 3.4.23.40, 3.4.23.41, 3.4.23.42, 3.4.23.44, 3.4.23.47, 3.4.23.49, 3.4.23.5, 3.4.24.1, 3.4.24.11, 3.4.24.12, 3.4.24.15, 3.4.24.17, 3.4.24.18, 3.4.24.20, 3.4.24.21, 3.4.24.22, 3.4.24.23, 3.4.24.24, 3.4.24.25, 3.4.24.26, 3.4.24.27, 3.4.24.28, 3.4.24.29, 3.4.24.30, 3.4.24.31, 3.4.24.33, 3.4.24.34, 3.4.24.35, 3.4.24.36, 3.4.24.37, 3.4.24.38, 3.4.24.39, 3.4.24.40, 3.4.24.41, 3.4.24.42, 3.4.24.43, 3.4.24.44, 3.4.24.45, 3.4.24.46, 3.4.24.47, 3.4.24.48, 3.4.24.49, 3.4.24.50, 3.4.24.51, 3.4.24.52, 3.4.24.53, 3.4.24.54, 3.4.24.6, 3.4.24.60, 3.4.24.61, 3.4.24.62, 3.4.24.63, 3.4.24.65, 3.4.24.66, 3.4.24.67, 3.4.24.69, 3.4.24.72, 3.4.24.73, 3.4.24.74, 3.4.24.78, 3.4.24.81, 3.4.24.83, 3.4.24.85, 3.4.25.1, 5.3.4.1), encoded by MetaCyc_GCZJ_8325_MONOMER or MetaCyc_GCZJ_1764_MONOMER or MetaCyc_GCZJ_2981_MONOMER or MetaCyc_GCZJ_5236_MONOMER or MetaCyc_GCZJ_1783_MONOMER or MetaCyc_GCZJ_4871_MONOMER or MetaCyc_GCZJ_2988_MONOMER or MetaCyc_GCZJ_4730_MONOMER or MetaCyc_GCZJ_5496_MONOMER.
- H2O + a peptide with a leader sequence <-> a leader sequence + a peptide in the intracellular. MNXR61786_i (EC 3.4.21.89), encoded by MetaCyc_GCZJ_10_MONOMER or MetaCyc_GCZJ_2060_MONOMER or MetaCyc_GCZJ_2563_MONOMER or MetaCyc_GCZJ_3129_MONOMER or MetaCyc_GCZJ_3130_MONOMER or MetaCyc_GCZJ_4895_MONOMER.
- L-proline + a peptide <-> a L-prolyl peptide + H2O in the intracellular. MNXR61747_i (EC 3.4.11.5), encoded by MetaCyc_GCZJ_3582_MONOMER or MetaCyc_GCZJ_5511_MONOMER.
- H2O + a O-sialoglycoprotein <-> a peptide in the intracellular. MNXR61809_i (EC 3.4.24.57), encoded by MetaCyc_GCZJ_4410_MONOMER.
- diphosphate(3-) + AMP + linoleoyl-CoA(4-) <-> CoA + linoleate + ATP in the intracellular. MNXR2015_i (EC 6.2.1.3), encoded by MetaCyc_GCZJ_2137_MONOMER or MetaCyc_GCZJ_5548_MONOMER.
- a 2-methyl branched 2,3,4-saturated fatty acid: + CoA + ATP <-> a 2-methyl branched 2,3,4-saturated fatty acyl-CoA: + diphosphate(3-) + AMP in the intracellular. RXN66-483, encoded by MetaCyc_GCZJ_2137_MONOMER or MetaCyc_GCZJ_5548_MONOMER.
- caprate + CoA + ATP <-> diphosphate(3-) + AMP + decanoyl-CoA in the intracellular. MNXR1994_i (EC 6.2.1.3), encoded by MetaCyc_GCZJ_2137_MONOMER or MetaCyc_GCZJ_5548_MONOMER.
- diphosphate(3-) + AMP + a tRNA 2-thiouridine34 + a [TusE sulfur carrier protein]-L-cysteine <-> a tRNA uridine34 + a [TusE sulfur carrier protein]-S-sulfanylcysteine + ATP in the intracellular. MNXR24126_i, encoded by MetaCyc_GCZJ_5545_MONOMER.
- diphosphate(3-) + AMP + a (R)-2-hydroxy straight chain 2,3,4-saturated fatty acyl CoA <-> CoA + ATP + a (R)-2-hydroxy straight chain 2,3,4-saturated fatty acid in the intracellular. MNXR64146_i (EC 6.2.1.-), no gene assigned.
- 2 diphosphate(3-) + c-di-GMP(2-) <-> 2 GTP in the intracellular. GTP:GTP guanylyltransferase (EC 2.7.7.65), encoded by MetaCyc_GCZJ_8509_MONOMER or MetaCyc_GCZJ_68_MONOMER or MetaCyc_GCZJ_192_MONOMER or MetaCyc_GCZJ_516_MONOMER or MetaCyc_GCZJ_540_MONOMER or MetaCyc_GCZJ_541_MONOMER or MetaCyc_GCZJ_557_MONOMER or MetaCyc_GCZJ_1046_MONOMER or MetaCyc_GCZJ_1252_MONOMER or MetaCyc_GCZJ_1619_MONOMER or MetaCyc_GCZJ_1629_MONOMER or MetaCyc_GCZJ_1832_MONOMER or MetaCyc_GCZJ_2849_MONOMER or MetaCyc_GCZJ_2928_MONOMER or MetaCyc_GCZJ_2985_MONOMER or MetaCyc_GCZJ_3035_MONOMER or MetaCyc_GCZJ_3274_MONOMER or MetaCyc_GCZJ_3485_MONOMER or MetaCyc_GCZJ_3555_MONOMER or MetaCyc_GCZJ_3556_MONOMER or MetaCyc_GCZJ_3699_MONOMER or MetaCyc_GCZJ_4059_MONOMER or MetaCyc_GCZJ_4300_MONOMER or MetaCyc_GCZJ_4558_MONOMER or MetaCyc_GCZJ_4759_MONOMER or MetaCyc_GCZJ_4814_MONOMER or MetaCyc_GCZJ_4932_MONOMER or MetaCyc_GCZJ_4966_MONOMER or MetaCyc_GCZJ_5075_MONOMER or MetaCyc_GCZJ_5105_MONOMER or MetaCyc_GCZJ_5198_MONOMER or MetaCyc_GCZJ_5625_MONOMER or MetaCyc_GCZJ_5844_MONOMER or MetaCyc_GCZJ_5946_MONOMER or MetaCyc_GCZJ_6039_MONOMER or MetaCyc_GCZJ_6185_MONOMER.
- 2 Geranylgeranyl diphosphate <-> 2 diphosphate(3-) + all-trans-phytoene in the intracellular. geranylgeranyl-diphosphate:geranylgeranyl-diphosphate geranylgeranyltransferase (EC 2.5.1.-, 2.5.1.99), encoded by MetaCyc_GCZJ_4812_MONOMER.
- 2 trans,trans,cis-Geranylgeranyl diphosphate <-> 2 diphosphate(3-) + 15-cis-phytoene in the intracellular. MNXR62927_i (EC 2.5.1.32), encoded by MetaCyc_GCZJ_4812_MONOMER.
- plastoquinol-9 + 15,9'-di-cis-phytofluene <-> plastoquinone-9 + 15-cis-phytoene in the intracellular. MNXR22014_i (EC 1.3.5.5), encoded by MetaCyc_GCZJ_827_MONOMER or MetaCyc_GCZJ_4813_MONOMER.
- plastoquinol-9 + 9,9',15-tri-cis-zeta-carotene <-> plastoquinone-9 + 15,9'-di-cis-phytofluene in the intracellular. MNXR22015_i (EC 1.3.5.5), encoded by MetaCyc_GCZJ_827_MONOMER or MetaCyc_GCZJ_4813_MONOMER.
- 2 plastoquinol-9 + 9,9',15-tri-cis-zeta-carotene <-> 2 plastoquinone-9 + 15-cis-phytoene in the intracellular. MNXR21412_i (EC 1.3.5.5), encoded by MetaCyc_GCZJ_827_MONOMER or MetaCyc_GCZJ_4813_MONOMER.
- 2 H2O + 4 ferricytochrome c <-> 4 a reduced c-type cytochrome + dioxygen in the intracellular. MNXR61914_i (EC 1.9.3.1), encoded by MetaCyc_GCZJ_4606_MONOMER or MetaCyc_GCZJ_4607_MONOMER or MetaCyc_GCZJ_4608_MONOMER.
- H2O + 2 ferricytochrome c + dinitrogen oxide <-> 2 H(+) + 2 a reduced c-type cytochrome + 2 nitric oxide in the intracellular. MNXR62050_i (EC 1.7.2.5), encoded by MetaCyc_GCZJ_6534_MONOMER or MetaCyc_GCZJ_475_MONOMER.
- 2 H2O + 2 ferricytochrome c <-> 2 a reduced c-type cytochrome + hydrogen peroxide in the intracellular. MNXR61915_i (EC 1.11.1.5), encoded by MetaCyc_GCZJ_1953_MONOMER or MetaCyc_GCZJ_2075_MONOMER.
- H2O + 2 ferricytochrome c + dinitrogen <-> 2 H(+) + 2 a reduced c-type cytochrome + dinitrogen oxide in the intracellular. MNXR62554_i (EC 1.7.2.4), no gene assigned.
- H2O + nitric oxide + ferricytochrome c <-> 2 H(+) + nitrite + a reduced c-type cytochrome in the intracellular. MNXR62051_i (EC 1.7.2.1), no gene assigned.
- 3 H(+) + a reduced c-type cytochrome + nitric oxide <-> ferricytochrome c + hydroxylamine in the intracellular. MNXR63083_i (EC 1.7.2.-), no gene assigned.
- (S)-lactate + 2 ferricytochrome c <-> 2 a reduced c-type cytochrome + pyruvate in the intracellular. MNXR61999_i (EC 1.1.2.3), encoded by MetaCyc_GCZJ_5012_MONOMER.
- pyruvate + hydroxylamine <-> H2O + pyruvate oxime in the intracellular. MNXR22557_i, no gene assigned.
- H2O + 2 an oxidized pseudoazurin + dinitrogen oxide <-> 2 H(+) + a reduced pseudoazurin + 2 nitric oxide in the intracellular. MNXR22275_i (EC 1.7.9.-), encoded by MetaCyc_GCZJ_6534_MONOMER or MetaCyc_GCZJ_475_MONOMER.
- 2 H(+) + dioxygen + L-tryptophan zwitterion <-> N-formylkynurenine in the intracellular. MNXR37809_i (EC 1.13.11.11, 1.13.11.52), no gene assigned.
- H2O + N-formylkynurenine <-> 3 H(+) + L-kynurenine zwitterion + formate in the intracellular. MNXR37029_i (EC 3.5.1.9), encoded by MetaCyc_GCZJ_2610_MONOMER.
- H(+) + N(2)-formyl-N(1)-(5-phospho-D-ribosyl)glycinamide(2-) + ADP + phosphate <-> ATP + formate + N(1)-(5-phospho-D-ribosyl)glycinamide(1-) in the intracellular. glycinamide ribonucleotide transformylase (EC 2.1.2.-), encoded by MetaCyc_GCZJ_761_MONOMER or MetaCyc_GCZJ_4344_MONOMER.
- H2O + formyl-L-methionyl peptide <-> H(+) + formate + methionyl peptide in the intracellular. Formyl-L-methionyl peptide amidohydrolase (EC 3.5.1.88), encoded by MetaCyc_GCZJ_3504_MONOMER or MetaCyc_GCZJ_4650_MONOMER.
- H2O + GTP <-> H(+) + formate + 7,8-dihydroneopterin 3'-triphosphate(4-) in the intracellular. GTP 7,8-8,9-dihydrolase (EC 3.5.4.16), encoded by MetaCyc_GCZJ_6959_MONOMER or MetaCyc_GCZJ_3045_MONOMER or MetaCyc_GCZJ_5623_MONOMER.
- 5,6,7,8-tetrahydrobiopterin + dioxygen + L-phenylalanine <-> 4a-hydroxytetrahydrobiopterin + L-tyrosine zwitterion in the intracellular. L-phenylalanine,tetrahydrobiopterin:oxygen oxidoreductase(4-hydroxylating) (EC 1.14.16.1), no gene assigned.
- dioxygen + L-tyrosine zwitterion <-> L-dopaquinone zwitterion + H2O in the intracellular. MNXR26404_i (EC 1.14.18.1), encoded by MetaCyc_GCZJ_7141_MONOMER.
- 2 H(+) + 2 superoxide <-> hydrogen peroxide + dioxygen in the intracellular. superoxide:superoxide oxidoreductase (EC 1.15.1.1), encoded by MetaCyc_GCZJ_5225_MONOMER.
- D-galactopyranose + dioxygen <-> D-galactono-1,5-lactone: C6H10O6 + hydrogen peroxide in the intracellular. RXN-13740, encoded by MetaCyc_GCZJ_6698_MONOMER.
- D-mannopyranose + dioxygen <-> D-mannono-1,5-lactone: C6H10O6 + hydrogen peroxide in the intracellular. RXN-13741, encoded by MetaCyc_GCZJ_6698_MONOMER.
- hydrogen peroxide + a 2-oxocarboxylate <-> a (2S)-2-hydroxycarboxylate + dioxygen in the intracellular. (S)-2-Hydroxy-acid:oxygen 2-oxidoreductase (EC 1.1.3.15), encoded by MetaCyc_GCZJ_1060_MONOMER.
- 2 Fe(2+) + 2 dioxygen <-> 2 Fe(3+) + 2 superoxide in the intracellular. MNXR22215_i, no gene assigned.
- H(+) + Fe(2+) + hydrogen peroxide <-> Fe(3+) + H2O + hydroxyl in the intracellular. MNXR62621_i, no gene assigned.
- H(+) + 8-oxo-dGTP <-> dGTP(3-) + hydroxyl in the intracellular. MNXR62372_i, no gene assigned.
- H(+) + 8-oxo-GTP <-> GTP + hydroxyl in the intracellular. MNXR62371_i, no gene assigned.
- dioxygen + 3,3'-dimethoxystilbene-4,4'-diol <-> 2 vanillin in the intracellular. 1,2-bis(4-hydroxy-3-methoxyphenyl)ethylene:oxygen oxidoreductase (alpha-beta-bond-cleaving) (EC 1.13.11.43), encoded by MetaCyc_GCZJ_654_MONOMER.
- 2 H2O + 2 3-(2-propenoic acid)-o-benzoquinone <-> dioxygen + 2 cis-caffeate in the intracellular. MNXR23209_i (EC 1.10.3.1), encoded by MetaCyc_GCZJ_7141_MONOMER.
- 2 H2O + 2 1,2-benzoquinone <-> 2 catechol + dioxygen in the intracellular. catechol:oxygen oxidoreductase (EC 1.10.3.1, 1.14.18.1), encoded by MetaCyc_GCZJ_7141_MONOMER.
- CO(2) + Cl(-) + protoanemonin <-> (2-chloro-5-oxo-2,5-dihydro-2-furyl)acetate in the intracellular. MNXR24053_i, no gene assigned.
- H2O + (2-chloro-5-oxo-2,5-dihydro-2-furyl)acetate <-> 2 H(+) + Cl(-) + maleylacetate in the intracellular. MNXR13050_i, no gene assigned.
- H2O + bromochloromethane <-> 2 H(+) + Cl(-) + formaldehyde + bromide in the intracellular. Bromochloromethane halidohydrolase (EC 3.8.1.1), encoded by MetaCyc_GCZJ_2767_MONOMER or MetaCyc_GCZJ_6069_MONOMER.
- H2O + 3-[(3aS,4S,5R,7aS)-5-hydroxy-7a-methyl-1-oxo-octahydro-1H-inden-4-yl]-3-oxopropanoyl-CoA <-> H(+) + 3-[(3aS,4S,5R,7aS)-5-hydroxy-7a-methyl-1-oxo-octahydro-1H-indene-4-carboxylate + acetyl-CoA(4-) in the intracellular. MNXR22346_i (EC 3.1.2.-), no gene assigned.
- CoA + 3-oxo-fatty acyl-CoA(4-) <-> acetyl-CoA(4-) + a 2,3,4-saturated fatty acyl CoA in the intracellular. MNXR61995_i (EC 2.3.1.16), encoded by MetaCyc_GCZJ_2139_MONOMER.
- CoA + N(3')-acetyl-2-deoxystreptamine antibiotic <-> a 2-deoxystreptamine antibiotic + acetyl-CoA(4-) in the intracellular. Acetyl-CoA:2-deoxystreptamine-antibiotic N3'-acetyltransferase (EC 2.3.1.81), encoded by MetaCyc_GCZJ_7189_MONOMER or MetaCyc_GCZJ_6479_MONOMER.
- a biotinylated [BCCP dimer] + malonyl-CoA <-> a carboxylated-biotinylated [BCCP dimer] + acetyl-CoA(4-) in the intracellular. MNXR63875_i (EC 6.4.1.2), encoded by MetaCyc_GCZJ_3869_MONOMER.
- CoA + 2-methylacetoacetyl-CoA(4-) <-> acetyl-CoA(4-) + propanoyl-CoA in the intracellular. MNXR62028_i (EC 2.3.1.9), encoded by MetaCyc_GCZJ_2139_MONOMER.
- CoA + 3,24-dioxocholest-4-en-26-oyl-CoA <-> 3-oxochol-4-en-24-oyl-CoA + propanoyl-CoA in the intracellular. MNXR62672_i (EC 2.3.1.176), encoded by MetaCyc_GCZJ_2139_MONOMER.
- CoA + β-ketovaleryl-CoA <-> acetyl-CoA(4-) + propanoyl-CoA in the intracellular. MNXR62625_i (EC 2.3.1.9), encoded by MetaCyc_GCZJ_2139_MONOMER.
- CoA + acetoacetyl-CoA <-> 2 acetyl-CoA(4-) in the intracellular. MNXR61851_i (EC 2.3.1.9), encoded by MetaCyc_GCZJ_2139_MONOMER.
- H(+) + S-adenosyl-L-methionine + cobalt-precorrin-3 <-> S-adenosyl-L-homocysteine + cobalt-precorrin-4 in the intracellular. MNXR37816_i (EC 2.1.1.131), encoded by MetaCyc_GCZJ_4675_MONOMER.
- S-adenosyl-L-homocysteine + cobalt-precorrin-5A <-> S-adenosyl-L-methionine + cobalt-precorrin-4 in the intracellular. MNXR37817_i (EC 2.1.1.133), encoded by MetaCyc_GCZJ_4569_MONOMER.
- H(+) + S-adenosyl-L-homocysteine + cobalt-precorrin-3 <-> S-adenosyl-L-methionine + cobalt-precorrin-2 in the intracellular. MNXR37815_i (EC 2.1.1.151), encoded by MetaCyc_GCZJ_1833_MONOMER.
- 4 H(+) + cobalt-precorrin-2 <-> precorrin-2(7-) + Co(2+) in the intracellular. MNXR63613_i (EC 4.99.1.3), encoded by MetaCyc_GCZJ_2000_MONOMER.
- S-adenosyl-L-homocysteine + precorrin-2(7-) <-> S-adenosyl-L-methionine + precorrin-1(8-) in the intracellular. MNXR6043_i (EC 2.1.1.107), no gene assigned.
- H(+) + S-adenosyl-L-homocysteine + precorrin-1(8-) <-> S-adenosyl-L-methionine + uroporphyrinogen III(8-) in the intracellular. S-adenosyl-L-methionine:uroporphyrinogen-III C-methyltransferase (EC 2.1.1.107), no gene assigned.
- H(+) + S-adenosyl-L-homocysteine + N1-methylguanine9 in tRNA <-> guanine9 in tRNA + S-adenosyl-L-methionine in the intracellular. MNXR57541_i (EC 2.1.1.221), encoded by MetaCyc_GCZJ_4094_MONOMER.
- precorrin-7: C44H52N4O14 + S-adenosyl-L-methionine <-> precorrin-8X(7-) + S-adenosyl-L-homocysteine + 2 H(+) in the intracellular. RXN-13826, encoded by MetaCyc_GCZJ_3653_MONOMER.
- H(+) + S-adenosyl-L-homocysteine + N1-methylguanine37 in tRNA <-> guanine37 in tRNA + S-adenosyl-L-methionine in the intracellular. MNXR57540_i (EC 2.1.1.228), encoded by MetaCyc_GCZJ_4094_MONOMER.
- S-adenosyl-L-homocysteine + a methylated methyl acceptor <-> S-adenosyl-L-methionine + a demethylated methyl acceptor in the intracellular. MNXR49698_i (EC 2.1.1.-), no gene assigned.
- H(+) + S-adenosyl-L-homocysteine + acetate + precorrin-6A <-> precorrin-5(8-) + S-adenosyl-L-methionine + H2O in the intracellular. MNXR32316_i (EC 2.1.1.152), encoded by MetaCyc_GCZJ_4569_MONOMER.
- 2 H(+) + precorrin-4(8-) + S-adenosyl-L-homocysteine <-> S-adenosyl-L-methionine + precorrin-3B in the intracellular. MNXR36765_i (EC 2.1.1.131), encoded by MetaCyc_GCZJ_4675_MONOMER.
- H(+) + precorrin-3A(7-) + S-adenosyl-L-homocysteine <-> S-adenosyl-L-methionine + precorrin-2(7-) in the intracellular. MNXR4115_i (EC 2.1.1.130), no gene assigned.
- H(+) + S-adenosyl-L-homocysteine + ubiquinol-8 <-> S-adenosyl-L-methionine + 3-demethylubiquinol-8 in the intracellular. MNXR1632_i (EC 2.1.1.64), encoded by MetaCyc_GCZJ_4999_MONOMER.
- H(+) + N2-dimethylguanine10 in tRNA + S-adenosyl-L-homocysteine <-> S-adenosyl-L-methionine + an N2-methylguanine10 in tRNA in the intracellular. MNXR62590_i, encoded by MetaCyc_GCZJ_3879_MONOMER.
- H(+) + S-adenosyl-L-homocysteine + an N2-methylguanine10 in tRNA <-> S-adenosyl-L-methionine + a guanine10 in tRNA in the intracellular. MNXR57538_i (EC 2.1.1.214), no gene assigned.
- 2 H(+) + N2-dimethylguanine10 in tRNA + 2 S-adenosyl-L-homocysteine <-> 2 S-adenosyl-L-methionine + a guanine10 in tRNA in the intracellular. MNXR57535_i (EC 2.1.1.213), encoded by MetaCyc_GCZJ_3879_MONOMER.
- 2 H(+) + S-adenosyl-L-homocysteine + cobalt-precorrin-6A <-> S-adenosyl-L-methionine + cobalt-precorrin-5B in the intracellular. MNXR9218_i (EC 2.1.1.195), encoded by MetaCyc_GCZJ_4413_MONOMER.
- H2O + cobalt-precorrin-5A <-> H(+) + cobalt-precorrin-5B + acetaldehyde in the intracellular. MNXR9226_i (EC 3.7.1.12), no gene assigned.
- H(+) + S-adenosyl-L-homocysteine + a phospholipid cyclopropane fatty acid <-> a phospholipid olefinic fatty acid + S-adenosyl-L-methionine in the intracellular. S-Adenosyl-L-methionine:unsaturated-phospholipid methyltransferase (cyclizing) (EC 2.1.1.79), encoded by MetaCyc_GCZJ_4527_MONOMER or MetaCyc_GCZJ_4815_MONOMER.
- H2O + uroporphyrinogen III(8-) <-> hydroxymethylbilane in the intracellular. MNXR32575_i (EC 4.2.1.75), encoded by MetaCyc_GCZJ_1376_MONOMER or MetaCyc_GCZJ_4640_MONOMER.
- 4 H(+) + H2O + 4 porphobilinogen(1-) <-> 4 H(+) + 4 NH4(+) + hydroxymethylbilane in the intracellular. MNXR37222_i (EC 2.5.1.61), encoded by MetaCyc_GCZJ_3931_MONOMER.
- H2O + a [protein]-L-arginine <-> NH4(+) + a [protein]-L-citrulline in the intracellular. MNXR49349_i (EC 3.5.3.15), encoded by MetaCyc_GCZJ_4188_MONOMER.
- an alkylamine + a [protein]-L-glutamine <-> NH4(+) + a protein-N5-alkylglutamine in the intracellular. MNXR61515_i (EC 2.3.2.13), encoded by MetaCyc_GCZJ_1639_MONOMER.
- NADH(2-) + H2O <-> (6S)-6beta-hydroxy-1,4,5,6-tetrahydronicotinamide adenine dinucleotide in the intracellular. MNXR22348_i, no gene assigned.
- acetoacetate + butanoyl-CoA <-> butyrate + acetoacetyl-CoA in the intracellular. MNXR61623_i (EC 2.8.3.9), no gene assigned.
- L-glutamate + N-acetylglutaminylglutamine amide <-> L-glutamine zwitterion + N-acetylglutaminylglutamine in the intracellular. MNXR63001_i, encoded by MetaCyc_GCZJ_986_MONOMER or MetaCyc_GCZJ_1658_MONOMER or MetaCyc_GCZJ_5677_MONOMER.
- H(+) + succinate(2-) + Iminoaspartate <-> L-aspartate(1-) + fumarate(2-) in the intracellular. MNXR55084_i (EC 1.4.3.-, 1.4.3.16), encoded by MetaCyc_GCZJ_3952_MONOMER.
- L-canavanine + fumarate(2-) <-> canavaninosuccinate in the intracellular. MNXR22505_i (EC 4.3.2.1), encoded by MetaCyc_GCZJ_4401_MONOMER.
- a DsrC protein with an intramolecular disulfide bond + hydrogen sulfide <-> [DsrC] persulfide in the intracellular. MNXR37478_i, no gene assigned.
- 3 H2O + [DsrC] persulfide <-> HSO(3)(-) + a DsrC protein with an intramolecular disulfide bond in the intracellular. MNXR21811_i (EC 1.8.99.1), encoded by MetaCyc_GCZJ_3867_MONOMER.
- H(+) + HSO(3)(-) <-> HSO(3)(-) in the intracellular. MNXR23192_i, no gene assigned.
- UDP-D-glucose(2-) + ditrans,octacis-undecaprenyl phosphate <-> α-D-glucopyranosyl-diphosphoundecaprenol + UMP(2-) in the intracellular. MNXR37458_i (EC 2.7.8.31), encoded by MetaCyc_GCZJ_3506_MONOMER or MetaCyc_GCZJ_5465_MONOMER.
- UMP(2-) + H2O <-> uridine + phosphate in the intracellular. RXN-14025, encoded by MetaCyc_GCZJ_1867_MONOMER.
- H2O + uridine <-> uracil + aldehydo-D-ribose in the intracellular. MNXR6175_i (EC 3.2.2.3), no gene assigned.
- H2O + cytidine <-> aldehydo-D-ribose + cytosine in the intracellular. MNXR5507_i (EC 3.2.2.-), no gene assigned.
- beta-D-ribose <-> aldehydo-D-ribose in the intracellular. MNXR24255_i, no gene assigned.
- H2O + adenosine <-> adenine + aldehydo-D-ribose in the intracellular. MNXR20082_i (EC 3.2.2.7), no gene assigned.
- H(+) + ribose-1-arsenate + dihydrolipoate <-> lipoate + aldehydo-D-ribose + arsenite(1-) in the intracellular. MNXR22786_i, encoded by MetaCyc_GCZJ_587_MONOMER.
- uracil + an AP(apurinic or apyrimidinic) site created by glycosylic bond cleavage <-> a DNA with uracil in the intracellular. MNXR24137_i (EC 3.2.2.27), encoded by MetaCyc_GCZJ_4136_MONOMER.
- a peptidoglycan dimer (meso-diaminopimelate containing) + 2 H2O <-> a peptidoglycan with D,D cross-links (meso-diaminopimelate containing) + 2 D-alanine zwitterion + Undecaprenyl diphosphate in the intracellular. MNXR62348_i (EC 3.4.16.4), encoded by MetaCyc_GCZJ_8353_MONOMER or MetaCyc_GCZJ_6963_MONOMER or MetaCyc_GCZJ_6417_MONOMER or MetaCyc_GCZJ_150_MONOMER or MetaCyc_GCZJ_1823_MONOMER or MetaCyc_GCZJ_3116_MONOMER or MetaCyc_GCZJ_3740_MONOMER.
- H(+) + a peptidoglycan with D,D cross-link (E. faecium) + 4 D-alanine zwitterion + Undecaprenyl diphosphate <-> 2 a peptidoglycan dimer (E. faeciums) + 3 H2O in the intracellular. MNXR62358_i (EC 3.4.16.4), encoded by MetaCyc_GCZJ_8353_MONOMER or MetaCyc_GCZJ_6963_MONOMER or MetaCyc_GCZJ_6417_MONOMER or MetaCyc_GCZJ_150_MONOMER or MetaCyc_GCZJ_1823_MONOMER or MetaCyc_GCZJ_3116_MONOMER or MetaCyc_GCZJ_3740_MONOMER.
- H(+) + a peptidoglycan with D,D cross-link (S. aureus) + 4 D-alanine zwitterion + Undecaprenyl diphosphate <-> 2 a peptidoglycan dimer (S. aureus) + 3 H2O in the intracellular. MNXR62278_i (EC 3.4.16.4), encoded by MetaCyc_GCZJ_8353_MONOMER or MetaCyc_GCZJ_6963_MONOMER or MetaCyc_GCZJ_6417_MONOMER or MetaCyc_GCZJ_150_MONOMER or MetaCyc_GCZJ_1823_MONOMER or MetaCyc_GCZJ_3116_MONOMER or MetaCyc_GCZJ_3740_MONOMER.
- D-alanine zwitterion + UDP-N-acetylmuramoyl-L-alanyl-γ-D-glutamyl-L-lysyl-D-alanine <-> UDP-N-acetylmuramoyl-L-alanyl-gamma-D-glutamyl-L-lysyl-D-alanyl-D-alanine(3-) + H2O in the intracellular. MNXR35070_i (EC 3.4.17.14), encoded by MetaCyc_GCZJ_8353_MONOMER or MetaCyc_GCZJ_6963_MONOMER or MetaCyc_GCZJ_6417_MONOMER or MetaCyc_GCZJ_150_MONOMER or MetaCyc_GCZJ_1823_MONOMER or MetaCyc_GCZJ_3116_MONOMER or MetaCyc_GCZJ_3740_MONOMER.
- H(+) + UDP-N-acetylmuramoyl-L-alanyl-gamma-D-glutamyl-L-lysyl-D-alanyl-D-alanine(3-) + ADP + phosphate <-> ATP + D-alanyl-D-alanine + UDP-N-acetylmuramoyl-L-alanyl-D-gamma-glutamyl-L-lysine(3-) in the intracellular. MNXR26369_i (EC 6.3.2.10), encoded by MetaCyc_GCZJ_2842_MONOMER.
- H2O + D-alanyl-D-alanine <-> 2 D-alanine zwitterion in the intracellular. D-Ala-D-Ala dipeptidase (EC 3.4.13.22, 3.4.17.14), encoded by MetaCyc_GCZJ_2356_MONOMER.
- D-alanine zwitterion + a N-acetylglucosamine--N-acetylmuramyl-(tetrapeptide) pyrophosphoryl-undecaprenol <-> a lipid II + H2O in the intracellular. MNXR19851_i (EC 3.4.16.4), encoded by MetaCyc_GCZJ_8353_MONOMER or MetaCyc_GCZJ_6963_MONOMER or MetaCyc_GCZJ_6417_MONOMER or MetaCyc_GCZJ_150_MONOMER or MetaCyc_GCZJ_1823_MONOMER or MetaCyc_GCZJ_2300_MONOMER or MetaCyc_GCZJ_3116_MONOMER or MetaCyc_GCZJ_3740_MONOMER.
- D-alanine zwitterion + N-Acetyl-D-glucosaminyl-N-acetylmuramoyl-L-Ala-D-glutamyl-6-carboxy-L-lysine <-> N-Acetyl-D-glucosaminyl-N-acetylmuramoyl-L-Ala-D-glutamyl-6-carboxy-L-lysyl-D-alanine + H2O in the intracellular. MNXR19855_i (EC 3.4.17.13), encoded by MetaCyc_GCZJ_2481_MONOMER.
- H2O + L-alanyl-gamma-D-glutamyl-meso-diaminopimelate-D-alanine <-> L-alanyl-gamma-D-glutamyl-meso-diaminopimelate + D-alanine zwitterion in the intracellular. MNXR26737_i (EC 3.4.17.13), encoded by MetaCyc_GCZJ_2481_MONOMER.
- 4 H2O + 2 a peptidoglycan dimer (mycobacteria) <-> H(+) + a peptidoglycan with D,D cross-links (mycobacteria) + 4 D-alanine zwitterion + ω, mono-trans,octa-cis-decaprenyl diphosphate in the intracellular. MNXR21182_i, encoded by MetaCyc_GCZJ_3334_MONOMER.
- H(+) + ω, mono-trans,octa-cis-decaprenyl diphosphate + a peptidoglycan dimer (mycobacteria) <-> 2 N-acetylglucosamine--N-acetylmuramyl-(pentapeptide) pyrophosphoryl-decaprenol in the intracellular. MNXR21372_i (EC 2.4.1.-), encoded by MetaCyc_GCZJ_3334_MONOMER.
- 4 H2O + 2 a peptidoglycan dimer (mycobacteria) <-> H(+) + a peptidoglycan with L,D cross-links (mycobacteria) + 4 D-alanine zwitterion + ω, mono-trans,octa-cis-decaprenyl diphosphate in the intracellular. MNXR21181_i, no gene assigned.
- undecaprenyldiphosphonato-N-acetyl-(N-acetylglucosaminyl)muramoyl-L-alanyl-gamma-D-glutamyl-L-lysyl-D-alanyl-D-alanine + peptidoglycan <-> peptidoglycan + Undecaprenyl diphosphate in the intracellular. MNXR61525_i (EC 2.4.1.129), encoded by MetaCyc_GCZJ_3334_MONOMER.
- H(+) + a peptidoglycan dimer (meso-diaminopimelate containing) + Undecaprenyl diphosphate <-> 2 N-acetylmuramoyl-L-alanyl-D-glutamyl-meso-2,6-diaminopimelyl-D-alanyl-D-alanine-diphosphoundecaprenyl-N-acetylglucosamine in the intracellular. MNXR63920_i (EC 2.4.1.129), encoded by MetaCyc_GCZJ_839_MONOMER.
- a polycistronic tRNA precursor <-> a polycistronic tRNA precursor + a tRNA precursor with a 5' extension and a long 3' trailer in the intracellular. MNXR24306_i (EC 3.1.26.12), encoded by MetaCyc_GCZJ_1695_MONOMER or MetaCyc_GCZJ_5529_MONOMER.
- 2 a biotinylated [BCCP monomer] <-> a biotinylated [BCCP dimer] in the intracellular. MNXR22800_i, no gene assigned.
- alpha-D-glucose 1-phosphate(2-) <-> a debranched limit dextrin + phosphate in the intracellular. MNXR37839_i (EC 2.4.1.1), encoded by MetaCyc_GCZJ_7782_MONOMER or MetaCyc_GCZJ_2104_MONOMER.
- beta-D-glucose + a debranched limit dextrin <-> a limit dextrin with short branches + H2O in the intracellular. MNXR19762_i (EC 3.2.1.33), no gene assigned.
- limit dextrin <-> a limit dextrin with short branches in the intracellular. MNXR63669_i (EC 2.4.1.25), encoded by MetaCyc_GCZJ_2093_MONOMER.
- H2O + limit dextrin <-> alpha-maltotetraose + a debranched limit dextrin in the intracellular. MNXR63884_i (EC 3.2.1.33), no gene assigned.
- alpha-maltotriose + alpha-D-glucose 1-phosphate(2-) <-> alpha-maltotetraose + phosphate in the intracellular. MNXR39737_i (EC 2.4.1.1), encoded by MetaCyc_GCZJ_7782_MONOMER or MetaCyc_GCZJ_2104_MONOMER.
- a linear malto-oligosaccharide + phosphate <-> a linear malto-oligosaccharide + alpha-D-glucose 1-phosphate(2-) in the intracellular. MNXR37560_i (EC 2.4.1.1), encoded by MetaCyc_GCZJ_7782_MONOMER or MetaCyc_GCZJ_2104_MONOMER.
- a long-linear glucan + phosphate <-> a long-linear glucan + alpha-D-glucose 1-phosphate(2-) in the intracellular. MNXR37629_i (EC 2.4.1.1), encoded by MetaCyc_GCZJ_7782_MONOMER or MetaCyc_GCZJ_2104_MONOMER.
- beta-D-glucose 1-phosphate(2-) <-> alpha-D-glucose 1-phosphate(2-) in the intracellular. MNXR37313_i, no gene assigned.
- H2O + alpha-D-glucose 1-phosphate(2-) <-> D-glucopyranose + phosphate in the intracellular. D-Glucose-1-phosphate phosphohydrolase (EC 3.1.3.10), no gene assigned.
- alpha-maltotriose + glucan <-> D-glucopyranose + glucan in the intracellular. MNXR62592_i (EC 2.4.1.25), encoded by MetaCyc_GCZJ_2093_MONOMER.
- L-cysteine zwitterion + an L-cysteine desulfurase <-> L-alanine zwitterion + an [L-cysteine desulfurase]-S-sulfanyl-L-cysteine in the intracellular. MNXR24160_i (EC 2.8.1.7), no gene assigned.
- AMP + an L-cysteine desulfurase + a thiocarboxy-adenylated-[ThiS-Protein] <-> an [L-cysteine desulfurase]-S-sulfanyl-L-cysteine + a carboxy-adenylated-[ThiS sulfur-carrier protein] in the intracellular. MNXR22265_i, no gene assigned.